Lactobacillus reuteri SD2112 (Tjmoutinho/Lactobacillus): Glutathione metabolism
Organism: Limosilactobacillus reuteri SD2112
4 reactions and 4 genes.
The model file names no subsystems; reactions are grouped by the subsystem or pathway that their identifiers have in BiGG, VMH, KEGG or MetaCyc, so a group may be only a fragment of its pathway.

- H2O + Cys-Gly ⇌ Glycine + L-Cysteine in the cytosol. L-cysteinylglycine dipeptidase (EC 3.4.11.1, 3.4.11.2, 3.4.11.23), encoded by 491077_._3_._peg_._479 or 491077_._3_._peg_._1288.
- ATP + L-Glutamate + L-Cysteine → ADP + Phosphate + H+ + gamma-Glutamylcysteine in the cytosol. L-Glutamate:L-cysteine gamma-ligase (ADP-forming) (EC 6.3.2.2), encoded by 491077_._3_._peg_._319.
- 2 GSH + H2S2O3 ⇌ H+ + Sulfite + Oxidized glutathione + H2S in the cytosol. Thiosulfate:thiol sulfurtransferase (EC 2.8.1.3), encoded by 491077_._3_._peg_._800.
- NADPH + H+ + Oxidized glutathione → NADP + 2 GSH in the cytosol. glutathione:NADP+ oxidoreductase (EC 1.6.4.2, 1.8.1.7), no gene assigned.